A KEGG organism pathway
Organism: Aequorivita iocasae (Prokaryotes > Bacteria > Bacteroidota > Aequorivita)
Derived from the reference map by orthology, which does not show that the pathway is active here.

## Reaction sequence 1
1. Glycerone phosphate <=> D-Glyceraldehyde 3-phosphate. D-Glyceraldehyde 3-phosphate <=> Glycerone phosphate (R01015, EC 5.3.1.1). Catalysed by triosephosphate isomerase (TIM): JK629_01110.
2. D-Glyceraldehyde 3-phosphate <=> 3-Phospho-D-glyceroyl phosphate. D-Glyceraldehyde 3-phosphate + Orthophosphate + NAD+ <=> 3-Phospho-D-glyceroyl phosphate + NADH + H+ (R01061, EC 1.2.1.12, 1.2.1.59). Catalysed by glyceraldehyde 3-phosphate dehydrogenase (phosphorylating): gap (JK629_01280), JK629_10295, gap (JK629_11155); glyceraldehyde-3-phosphate dehydrogenase (NAD(P)+) (phosphorylating): JK629_07220. Alternatively: D-Glyceraldehyde 3-phosphate + Orthophosphate + NADP+ <=> 3-Phospho-D-glyceroyl phosphate + NADPH + H+ (R01063, EC 1.2.1.59). Catalysed by glyceraldehyde-3-phosphate dehydrogenase (NAD(P)+) (phosphorylating): JK629_07220.
3. 3-Phospho-D-glyceroyl phosphate <=> 3-Phospho-D-glycerate. ATP + 3-Phospho-D-glycerate <=> ADP + 3-Phospho-D-glyceroyl phosphate (R01512, EC 2.7.2.3). Catalysed by phosphoglycerate kinase: JK629_04940.
4. 3-Phospho-D-glycerate <=> 2-Phospho-D-glycerate. 2-Phospho-D-glycerate <=> 3-Phospho-D-glycerate (R01518, EC 5.4.2.12). Catalysed by 2,3-bisphosphoglycerate-independent phosphoglycerate mutase: JK629_01440.
5. 2-Phospho-D-glycerate <=> Phosphoenolpyruvate. 2-Phospho-D-glycerate <=> Phosphoenolpyruvate + H2O (R00658, EC 4.2.1.11). Catalysed by enolase 1/2/3: eno (JK629_08765).
6. Phosphoenolpyruvate => Pyruvate. ATP + Pyruvate <=> ADP + Phosphoenolpyruvate (R00200, EC 2.7.1.40). Catalysed by pyruvate kinase: pyk (JK629_05410).

## Reaction sequence 2
1. Acetyl-CoA + Oxaloacetate <=> Citrate. Citrate + CoA <=> Acetyl-CoA + H2O + Oxaloacetate (R00351, EC 2.3.3.1). Catalysed by citrate synthase: JK629_08770.
2. Citrate => Isocitrate. Citrate <=> cis-Aconitate + H2O (R01325, EC 4.2.1.3). Catalysed by aconitate hydratase: acnA (JK629_07470), JK629_10075. Then: Isocitrate <=> cis-Aconitate + H2O (R01900, EC 4.2.1.3). Catalysed by aconitate hydratase: acnA, JK629_10075. Alternatively: Citrate <=> Isocitrate (R01324, EC 4.2.1.3). Catalysed by aconitate hydratase: acnA, JK629_10075.
3. Isocitrate => 2-Oxoglutarate. Isocitrate + NADP+ <=> Oxalosuccinate + NADPH + H+ (R01899, EC 1.1.1.42). Catalysed by isocitrate dehydrogenase: JK629_10250. Then: Oxalosuccinate <=> 2-Oxoglutarate + CO2 (R00268, EC 1.1.1.42). Catalysed by isocitrate dehydrogenase: JK629_10250. Alternatively: Isocitrate + NADP+ <=> 2-Oxoglutarate + CO2 + NADPH + H+ (R00267, EC 1.1.1.42). Catalysed by isocitrate dehydrogenase: JK629_10250.
4. 2-Oxoglutarate + Enzyme N6-(lipoyl)lysine => [Dihydrolipoyllysine-residue succinyltransferase] S-succinyldihydrolipoyllysine. 2-Oxoglutarate + Thiamin diphosphate <=> 3-Carboxy-1-hydroxypropyl-ThPP + CO2 (R00621, EC 1.2.4.2). Catalysed by 2-oxoglutarate dehydrogenase E1 component: JK629_06025. Then: 3-Carboxy-1-hydroxypropyl-ThPP + Enzyme N6-(lipoyl)lysine <=> [Dihydrolipoyllysine-residue succinyltransferase] S-succinyldihydrolipoyllysine + Thiamin diphosphate (R03316, EC 1.2.4.2). Catalysed by 2-oxoglutarate dehydrogenase E1 component: JK629_06025. Alternatively: 2-Oxoglutarate + Enzyme N6-(lipoyl)lysine <=> [Dihydrolipoyllysine-residue succinyltransferase] S-succinyldihydrolipoyllysine + CO2 (R01700, EC 1.2.4.2). Catalysed by 2-oxoglutarate dehydrogenase E1 component: JK629_06025.
5. [Dihydrolipoyllysine-residue succinyltransferase] S-succinyldihydrolipoyllysine => Succinyl-CoA + Enzyme N6-(dihydrolipoyl)lysine. Succinyl-CoA + Enzyme N6-(dihydrolipoyl)lysine <=> CoA + [Dihydrolipoyllysine-residue succinyltransferase] S-succinyldihydrolipoyllysine (R02570, EC 2.3.1.61). Catalysed by 2-oxoglutarate dehydrogenase E2 component (dihydrolipoamide succinyltransferase): odhB (JK629_06030), JK629_08155, JK629_09570.
6. Enzyme N6-(dihydrolipoyl)lysine => Enzyme N6-(lipoyl)lysine. Enzyme N6-(dihydrolipoyl)lysine + NAD+ <=> Enzyme N6-(lipoyl)lysine + NADH + H+ (R07618, EC 1.8.1.4). Catalysed by dihydrolipoyl dehydrogenase: lpdA (JK629_12210), lpdA (JK629_14050).
7. Succinyl-CoA <=> Succinate. ATP + Succinate + CoA <=> ADP + Orthophosphate + Succinyl-CoA (R00405, EC 6.2.1.5). Catalysed by succinyl-CoA synthetase alpha subunit: sucD (JK629_12395); succinyl-CoA synthetase beta subunit: sucC (JK629_09770).
8. Succinate <=> Fumarate. Quinone + Succinate <=> Hydroquinone + Fumarate (R02164, EC 1.3.5.1). Catalysed by succinate dehydrogenase flavoprotein subunit: JK629_03830; succinate dehydrogenase iron-sulfur subunit: JK629_03820; succinate dehydrogenase cytochrome b subunit: JK629_03835.
9. Fumarate <=> (S)-Malate. (S)-Malate <=> Fumarate + H2O (R01082, EC 4.2.1.2). Catalysed by fumarate hydratase, class II: fumC (JK629_13730).
10. (S)-Malate <=> Oxaloacetate. (S)-Malate + NAD+ <=> Oxaloacetate + NADH + H+ (R00342, EC 1.1.1.37). Catalysed by malate dehydrogenase: mdh (JK629_01935).

## Reaction sequence 3
1. D-Fructose 6-phosphate + D-Glyceraldehyde 3-phosphate <=> D-Erythrose 4-phosphate + D-Xylulose 5-phosphate (R01067, EC 2.2.1.1). Catalysed by transketolase: JK629_10145, JK629_10150.
2. D-Erythrose 4-phosphate + D-Fructose 6-phosphate <=> Sedoheptulose 7-phosphate + D-Glyceraldehyde 3-phosphate. Sedoheptulose 7-phosphate + D-Glyceraldehyde 3-phosphate <=> D-Erythrose 4-phosphate + D-Fructose 6-phosphate (R08575, EC 2.2.1.2). Catalysed by transaldolase: fsa (JK629_15130).
3. Sedoheptulose 7-phosphate + D-Glyceraldehyde 3-phosphate <=> D-Ribose 5-phosphate + D-Xylulose 5-phosphate (R01641, EC 2.2.1.1). Catalysed by transketolase: JK629_10145, JK629_10150.
4. D-Xylulose 5-phosphate <=> D-Ribulose 5-phosphate. D-Ribulose 5-phosphate <=> D-Xylulose 5-phosphate (R01529, EC 5.1.3.1). Catalysed by ribulose-phosphate 3-epimerase: JK629_01675.
5. D-Ribulose 5-phosphate <=> D-Ribose 5-phosphate. D-Ribose 5-phosphate <=> D-Ribulose 5-phosphate (R01056, EC 5.3.1.6). Catalysed by ribose 5-phosphate isomerase B: rpiB (JK629_05040).

## Reaction sequence 4
1. Glycine + Lipoylprotein <=> [Protein]-S8-aminomethyldihydrolipoyllysine + CO2 (R03425, EC 1.4.4.2). Catalysed by glycine cleavage system P protein (glycine dehydrogenase): gcvP (JK629_02570).
2. [Protein]-S8-aminomethyldihydrolipoyllysine + Tetrahydrofolate <=> Dihydrolipoylprotein + 5,10-Methylenetetrahydrofolate + Ammonia (R04125, EC 2.1.2.10). Catalysed by glycine cleavage system T protein (aminomethyltransferase): gcvT (JK629_13285).
3. Dihydrolipoylprotein => Lipoylprotein. Dihydrolipoylprotein + NAD+ <=> Lipoylprotein + NADH + H+ (R03815, EC 1.8.1.4). Catalysed by dihydrolipoyl dehydrogenase: lpdA.
4. From the substrate of step 2: Glycine + Tetrahydrofolate => Ammonia + 5,10-Methylenetetrahydrofolate. Glycine + Tetrahydrofolate + NAD+ <=> 5,10-Methylenetetrahydrofolate + Ammonia + CO2 + NADH + H+ (R01221, EC 1.4.1.27). Catalysed by glycine cleavage system P protein (glycine dehydrogenase): gcvP; dihydrolipoyl dehydrogenase: lpdA; glycine cleavage system T protein (aminomethyltransferase): gcvT; glycine cleavage system H protein: gcvH (JK629_06490).

## Reaction sequence 5 (genes listed for only part of it)
1. CO2 + D-Ribulose 1,5-bisphosphate => 3-Phospho-D-glycerate. Reaction R00024. No gene is listed for this step.
2. 3-Phospho-D-glycerate <=> 3-Phospho-D-glyceroyl phosphate. Reaction R01512 (JK629_04940), as in step 3 of reaction sequence 1.
3. 3-Phospho-D-glyceroyl phosphate <=> D-Glyceraldehyde 3-phosphate. Reaction R01061 (gap, JK629_10295, JK629_07220), as in step 2 of reaction sequence 1. Alternatively: Reaction R01063 (JK629_07220), as in step 2 of reaction sequence 1.
4. D-Glyceraldehyde 3-phosphate <=> Glycerone phosphate. Reaction R01015 (JK629_01110), as in step 1 of reaction sequence 1.
5. D-Glyceraldehyde 3-phosphate + Glycerone phosphate <=> D-Fructose 1,6-bisphosphate. D-Fructose 1,6-bisphosphate <=> Glycerone phosphate + D-Glyceraldehyde 3-phosphate (R01068, EC 4.1.2.13). Catalysed by fructose-bisphosphate aldolase, class II: fbaA (JK629_01620); fructose-bisphosphate aldolase, class I: JK629_07215.
6. D-Fructose 1,6-bisphosphate => D-Fructose 6-phosphate. D-Fructose 1,6-bisphosphate + H2O <=> D-Fructose 6-phosphate + Orthophosphate (R00762, EC 3.1.3.11). Catalysed by fructose-1,6-bisphosphatase I: fbp (JK629_04660).
7. D-Fructose 6-phosphate + D-Glyceraldehyde 3-phosphate <=> D-Erythrose 4-phosphate + D-Xylulose 5-phosphate. Reaction R01067 (JK629_10145, JK629_10150), as in step 1 of reaction sequence 3.
8. D-Erythrose 4-phosphate + Glycerone phosphate => Sedoheptulose 1,7-bisphosphate. Sedoheptulose 1,7-bisphosphate <=> Glycerone phosphate + D-Erythrose 4-phosphate (R01829, EC 4.1.2.13). Catalysed by fructose-bisphosphate aldolase, class II: fbaA; fructose-bisphosphate aldolase, class I: JK629_07215.
9. From the product of step 7: D-Erythrose 4-phosphate + D-Fructose 6-phosphate <=> Sedoheptulose 7-phosphate + D-Glyceraldehyde 3-phosphate. Reaction R08575 (fsa), as in step 2 of reaction sequence 3.
10. From the product of step 8: Sedoheptulose 1,7-bisphosphate => Sedoheptulose 7-phosphate. Reaction R01845. No gene is listed for this step.
11. Sedoheptulose 7-phosphate + D-Glyceraldehyde 3-phosphate <=> D-Ribose 5-phosphate + D-Xylulose 5-phosphate. Reaction R01641 (JK629_10145, JK629_10150), as in step 3 of reaction sequence 3.
12. D-Ribose 5-phosphate <=> D-Ribulose 5-phosphate. Reaction R01056 (rpiB), as in step 5 of reaction sequence 3.
13. From the product of step 11: D-Xylulose 5-phosphate <=> D-Ribulose 5-phosphate. Reaction R01529 (JK629_01675), as in step 4 of reaction sequence 3.
14. D-Ribulose 5-phosphate => D-Ribulose 1,5-bisphosphate. Reaction R01523. No gene is listed for this step.

## Reaction sequence 6 (genes listed for only part of it)
1. alpha-D-Glucose => alpha-D-Glucose 6-phosphate. Reaction R01786 or R02189 or R09085. No gene is listed for this step.
2. alpha-D-Glucose 6-phosphate <=> D-Fructose 6-phosphate (R13199, EC 5.3.1.9). Catalysed by glucose-6-phosphate isomerase: pgi (JK629_11165).
3. D-Fructose 6-phosphate => D-Fructose 1,6-bisphosphate. ATP + D-Fructose 6-phosphate <=> ADP + D-Fructose 1,6-bisphosphate (R00756, EC 2.7.1.11). Catalysed by 6-phosphofructokinase 1: JK629_07205, pfkA (JK629_11150).
4. D-Fructose 1,6-bisphosphate <=> Glycerone phosphate + D-Glyceraldehyde 3-phosphate. Reaction R01068 (fbaA, JK629_07215), as in step 5 of reaction sequence 5.
5. Glycerone phosphate <=> D-Glyceraldehyde 3-phosphate. Reaction R01015 (JK629_01110), as in step 1 of reaction sequence 1.
6. D-Glyceraldehyde 3-phosphate <=> 3-Phospho-D-glyceroyl phosphate. Reaction R01061 (gap, JK629_10295, JK629_07220), as in step 2 of reaction sequence 1. Alternatively: Reaction R01063 (JK629_07220), as in step 2 of reaction sequence 1.
7. 3-Phospho-D-glyceroyl phosphate <=> 3-Phospho-D-glycerate. Reaction R01512 (JK629_04940), as in step 3 of reaction sequence 1.
8. 3-Phospho-D-glycerate <=> 2-Phospho-D-glycerate. Reaction R01518 (JK629_01440), as in step 4 of reaction sequence 1.
9. 2-Phospho-D-glycerate <=> Phosphoenolpyruvate. Reaction R00658 (eno), as in step 5 of reaction sequence 1.
10. Phosphoenolpyruvate => Pyruvate. Reaction R00200 (pyk), as in step 6 of reaction sequence 1.

## Reaction sequence 7
1. Propanoyl-CoA => (S)-Methylmalonyl-CoA. ATP + Propanoyl-CoA + HCO3- <=> ADP + Orthophosphate + (S)-Methylmalonyl-CoA (R01859, EC 6.4.1.3). Catalysed by propionyl-CoA carboxylase beta subunit: JK629_10470.
2. (S)-Methylmalonyl-CoA => (R)-Methylmalonyl-CoA. (R)-Methylmalonyl-CoA <=> (S)-Methylmalonyl-CoA (R02765, EC 5.1.99.1). Catalysed by methylmalonyl-CoA/ethylmalonyl-CoA epimerase: mce (JK629_05135).
3. (R)-Methylmalonyl-CoA <=> Succinyl-CoA (R00833, EC 5.4.99.2). Catalysed by methylmalonyl-CoA mutase: scpA (JK629_14930), JK629_14940.

## Reaction sequence 8 (genes listed for only part of it)
1. 3-Phospho-D-glycerate => 3-Phosphonooxypyruvate. 3-Phospho-D-glycerate + NAD+ <=> 3-Phosphonooxypyruvate + NADH + H+ (R01513, EC 1.1.1.95). Catalysed by D-3-phosphoglycerate dehydrogenase / 2-oxoglutarate reductase: JK629_04705, JK629_13490.
2. 3-Phosphonooxypyruvate => O-Phospho-L-serine. O-Phospho-L-serine + 2-Oxoglutarate <=> 3-Phosphonooxypyruvate + L-Glutamate (R04173, EC 2.6.1.52). Catalysed by phosphoserine aminotransferase: serC (JK629_13485).
3. O-Phospho-L-serine => L-Serine. Reaction R00582. No gene is listed for this step.

## Further reactions
Acetyl-CoA => Malonyl-CoA. ATP + Acetyl-CoA + HCO3- <=> ADP + Orthophosphate + Malonyl-CoA (R00742, EC 6.4.1.2). Catalysed by acetyl-CoA carboxylase, biotin carboxylase subunit: accC (JK629_05180); acetyl-CoA carboxylase carboxyl transferase subunit alpha: JK629_10170; acetyl-CoA carboxylase carboxyl transferase subunit beta: JK629_01625; acetyl-CoA carboxylase biotin carboxyl carrier protein: accB (JK629_05175).
Crotonoyl-CoA <=> (S)-3-Hydroxybutanoyl-CoA. (S)-3-Hydroxybutanoyl-CoA <=> Crotonoyl-CoA + H2O (R03026, EC 4.2.1.150). Catalysed by short-chain-enoyl-CoA hydratase: JK629_04410.
(S)-3-Hydroxybutanoyl-CoA <=> Acetoacetyl-CoA. (S)-3-Hydroxybutanoyl-CoA + NAD+ <=> Acetoacetyl-CoA + NADH + H+ (R01975, EC 1.1.1.35). Catalysed by 3-hydroxyacyl-CoA dehydrogenase: JK629_13935.
Acetoacetyl-CoA <=> Acetyl-CoA. 2 Acetyl-CoA <=> CoA + Acetoacetyl-CoA (R00238, EC 2.3.1.9). Catalysed by acetyl-CoA C-acetyltransferase: JK629_13010.
Pyruvate => Phosphoenolpyruvate. ATP + Pyruvate + H2O <=> AMP + Phosphoenolpyruvate + Orthophosphate (R00199, EC 2.7.9.2). Catalysed by pyruvate, water dikinase: ppsA (JK629_12655).
(2S)-Ethylmalonyl-CoA <=> (2R)-Ethylmalonyl-CoA (R09979, EC 5.1.99.1). Catalysed by methylmalonyl-CoA/ethylmalonyl-CoA epimerase: mce.
Pyruvate => Oxaloacetate. ATP + Pyruvate + HCO3- <=> ADP + Orthophosphate + Oxaloacetate (R00344, EC 6.4.1.1). Catalysed by pyruvate carboxylase subunit A: accC (JK629_10465).
Hydrogen peroxide => Oxygen. 2 Hydrogen peroxide <=> Oxygen + 2 H2O (R00009, EC 1.11.1.6). Catalysed by catalase: JK629_12540.
Glycine => L-Serine. 5,10-Methylenetetrahydrofolate + Glycine + H2O <=> Tetrahydrofolate + L-Serine (R00945, EC 2.1.2.1). Catalysed by glycine hydroxymethyltransferase: JK629_15175.
Coenzyme M 7-mercaptoheptanoylthreonine-phosphate heterodisulfide => Coenzyme B + Coenzyme M. Coenzyme M 7-mercaptoheptanoylthreonine-phosphate heterodisulfide + Dihydromethanophenazine <=> Coenzyme B + Coenzyme M + Methanophenazine (R04540, EC 1.8.98.1). Catalysed by heterodisulfide reductase subunit D: JK629_12925.
Acetate => Acetyl-CoA. ATP + Acetate + CoA <=> AMP + Diphosphate + Acetyl-CoA (R00235, EC 6.2.1.1). Catalysed by acetyl-CoA synthetase: acs (JK629_14560).
Formate + Tetrahydrofolate => 10-Formyltetrahydrofolate. Tetrahydrofolate + Formate + ATP <=> ADP + Orthophosphate + 10-Formyltetrahydrofolate (R00943, EC 6.3.4.3). Catalysed by formate--tetrahydrofolate ligase: JK629_02515.
10-Formyltetrahydrofolate => 5,10-Methenyltetrahydrofolate. 5,10-Methenyltetrahydrofolate + H2O <=> 10-Formyltetrahydrofolate + H+ (R01655, EC 3.5.4.9). Catalysed by methylenetetrahydrofolate dehydrogenase (NADP+) / methenyltetrahydrofolate cyclohydrolase: JK629_02000.
5,10-Methenyltetrahydrofolate => 5,10-Methylenetetrahydrofolate. 5,10-Methylenetetrahydrofolate + NADP+ <=> 5,10-Methenyltetrahydrofolate + NADPH (R01220, EC 1.5.1.5). Catalysed by methylenetetrahydrofolate dehydrogenase (NADP+) / methenyltetrahydrofolate cyclohydrolase: JK629_02000.
5,10-Methylenetetrahydrofolate => 5-Methyltetrahydrofolate. 5-Methyltetrahydrofolate + NAD+ <=> 5,10-Methylenetetrahydrofolate + NADH + H+ (R07168, EC 1.5.1.54). Catalysed by methylenetetrahydrofolate reductase (NADH): metF (JK629_08300).
Oxaloacetate => Phosphoenolpyruvate. ATP + Oxaloacetate <=> ADP + Phosphoenolpyruvate + CO2 (R00341, EC 4.1.1.49). Catalysed by phosphoenolpyruvate carboxykinase (ATP): pckA (JK629_03430).
(S)-Malate <=> Pyruvate + CO2. (S)-Malate + NADP+ <=> Pyruvate + CO2 + NADPH + H+ (R00216, EC 1.1.1.40). Catalysed by malate dehydrogenase (oxaloacetate-decarboxylating)(NADP+): JK629_06475.
D-Ribose 5-phosphate <=> 5-Phospho-alpha-D-ribose 1-diphosphate. ATP + D-Ribose 5-phosphate <=> AMP + 5-Phospho-alpha-D-ribose 1-diphosphate (R01049, EC 2.7.6.1). Catalysed by ribose-phosphate pyrophosphokinase: JK629_05880, JK629_07165.
2-Oxoglutarate <=> L-Glutamate. L-Glutamate + NADP+ + H2O <=> 2-Oxoglutarate + Ammonia + NADPH + H+ (R00248, EC 1.4.1.3). Catalysed by glutamate dehydrogenase (NAD(P)+): JK629_03210.
Pyruvate => Acetyl-CoA. Pyruvate + CoA + NAD+ <=> Acetyl-CoA + CO2 + NADH + H+ (R00209, EC 1.2.1.104). Catalysed by pyruvate dehydrogenase E1 component subunit alpha: pdhA (JK629_02635); pyruvate dehydrogenase E1 component subunit beta: JK629_02880; dihydrolipoyl dehydrogenase: lpdA; pyruvate dehydrogenase E2 component (dihydrolipoyllysine-residue acetyltransferase): JK629_02630.
(S)-3-Hydroxybutanoyl-CoA <=> Acetoacetyl-CoA. (S)-3-Hydroxybutanoyl-CoA + NADP+ <=> Acetoacetyl-CoA + NADPH + H+ (R01976, EC 1.1.1.157). Catalysed by 3-hydroxybutyryl-CoA dehydrogenase: JK629_08110, JK629_15275.
2-Oxoglutarate => Succinyl-CoA. 2-Oxoglutarate + CoA + NAD+ <=> Succinyl-CoA + CO2 + NADH + H+ (R08549, EC 1.2.1.105). Catalysed by 2-oxoglutarate dehydrogenase E1 component: JK629_06025; dihydrolipoyl dehydrogenase: lpdA; 2-oxoglutarate dehydrogenase E2 component (dihydrolipoamide succinyltransferase): odhB, JK629_08155, JK629_09570.
alpha-D-Glucose 6-phosphate <=> beta-D-Fructose 6-phosphate (R02740, EC 5.3.1.9). Catalysed by glucose-6-phosphate isomerase: pgi.
L-Serine => Ammonia + Pyruvate. L-Serine <=> Pyruvate + Ammonia (R00220, EC 4.3.1.17, 4.3.1.19). Catalysed by L-serine dehydratase: JK629_11230; threonine dehydratase: JK629_08290.

This pathway is Carbon metabolism - Aequorivita iocasae.
KEGG pathway aic01200
Class: Pathway map

Carbon metabolism is the most basic aspect of life. This map presents an overall view of central carbon metabolism, where the number of carbons is shown for each compound denoted by a circle, excluding a cofactor (CoA, CoM, THF, or THMPT) that is replaced by an asterisk. The map contains carbon utilization pathways of glycolysis (map00010), pentose phosphate pathway (map00030), and citrate cycle (map00020), and six known carbon fixation pathways (map00710 and map00720) as well as some pathways of methane metabolism (map00680). The six carbon fixation pathways are: (1) reductive pentose phosphate cycle (Calvin cycle) in plants and cyanobacteria that perform oxygenic photosynthesis, (2) reductive citrate cycle in photosynthetic green sulfur bacteria and some chemolithoautotrophs, (3) 3-hydroxypropionate bi-cycle in photosynthetic green nonsulfur bacteria, two variants of 4-hydroxybutyrate pathways in Crenarchaeota called (4) hydroxypropionate-hydroxybutyrate cycle and (5) dicarboxylate-hydroxybutyrate cycle, and (6) reductive acetyl-CoA pathway in methanogenic bacteria.

## Modules complete in this genome
Citrate cycle, first carbon oxidation, oxaloacetate => 2-oxoglutarate (M00010)
Citrate cycle, second carbon oxidation, 2-oxoglutarate => oxaloacetate (M00011)
Glycolysis, core module involving three-carbon compounds (M00002)
PRPP biosynthesis, ribose-5P => PRPP (M00005)
Pentose phosphate pathway, non-oxidative phase, fructose-6P => ribose-5P (M00007)
Citrate cycle (TCA cycle, Krebs cycle) (M00009)
Glycine cleavage system (M00621)
Pyruvate oxidation, pyruvate => acetyl-CoA (M00307)
